A KEGG organism pathway
Organism: Streptococcus pyogenes MGAS10750 (serotype M4) (Prokaryotes > Bacteria > Bacilli > Streptococcus)
Derived from the reference map by orthology, which does not show that the pathway is active here.

Genes
  atpA (MGAS10750_Spy0663): ATP synthase alpha chain [K02111; EC 7.1.2.2, 7.2.2.1]
  atpD (MGAS10750_Spy0665): ATP synthase beta chain [K02112; EC 7.1.2.2, 7.2.2.1]
  atpG (MGAS10750_Spy0664): ATP synthase gamma chain [K02115]
  atpH (MGAS10750_Spy0662): ATP synthase delta chain [K02113]
  atpC (MGAS10750_Spy0666): ATP synthase epsilon chain [K02114]
  atpB (MGAS10750_Spy0660): ATP synthase A chain [K02108]
  atpF (MGAS10750_Spy0661): ATP synthase B chain [K02109]
  atpE (MGAS10750_Spy0659): ATP synthase C chain [K02110]
  ntpA (MGAS10750_Spy0136): V-type sodium ATP synthase subunit A [K02117; EC 7.1.2.2, 7.2.2.1]
  ntpB (MGAS10750_Spy0137): V-type sodium ATP synthase subunit B [K02118]
  ntpC (MGAS10750_Spy0134): V-type sodium ATP synthase subunit C [K02119]
  ntpD (MGAS10750_Spy0138): V-type sodium ATP synthase subunit D [K02120]
  ntpE (MGAS10750_Spy0133): V-type sodium ATP synthase subunit E [K02121]
  ntpF (MGAS10750_Spy0135): V-type sodium ATP synthase subunit F [K02122]
  MGAS10750_Spy0130: hypothetical protein [K02107]
  ntpI (MGAS10750_Spy0131): V-type sodium ATP synthase subunit I [K02123]
  ntpK (MGAS10750_Spy0132): V-type sodium ATP synthase subunit K [K02124]
  ppaC (MGAS10750_Spy0313): Inorganic pyrophosphatase [K15986; EC 3.6.1.1]

The pathway described above: Oxidative phosphorylation - Streptococcus pyogenes MGAS10750 (serotype M4)
KEGG pathway spi00190
Class: Metabolism > Energy metabolism

Modules complete in this genome
  F-type ATPase, prokaryotes and chloroplasts (M00157)
  V/A-type ATPase, prokaryotes (M00159)
